One subsystem of AGORA2 Streptococcus agalactiae STIR CD 23, a genome-scale metabolic model of Streptococcus agalactiae STIR CD 23, version 2.01: 12 reactions and 6 genes.

- H+ + 2 Pyruvate → (S)-2-Acetolactate + CO2 in the cytosol. acetolactate synthase (EC 2.2.1.6), encoded by alsS. MetaNetX MNXR68259.
- H+ + Pyruvate + Thiamine diphosphate → CO2 + Hydroxy ethyl Thiamin diphosphate in the cytosol. pyruvatethiamin diphosphate acetaldehydetransferase (EC 2.2.1.6), encoded by SAG0127_RS113965 or alsS. MetaNetX MNXR73600.
- 3-hydroxy-2-methylpropanoate + NAD+ → 2-methyl-3-oxopropanoate + H+ + NADH in the cytosol. 3 hydroxyisobutyrate dehydrogenase (EC 1.1.1.31), encoded by SAG0127_RS113035. MetaNetX MNXR2960.
- 2-Oxoglutarate + L-isoleucine ⇌ 3-methyl-2-oxopentanoate + L-glutamate in the cytosol. Isoleucine Transaminase (EC 2.6.1.42), encoded by 1154851.3.648_18.peg. Rhea 24804; KEGG R02199; MetaNetX MNXR96228.
- 3-methyl-2-oxopentanoate + CoA + NAD+ → 2-methylbutanoyl-CoA(4-) + CO2 + NADH in the cytosol. 2-oxoisovalerate dehydrogenase (acylating; 3-methyl-2-oxopentanoate) (EC 1.2.1.25), no gene assigned. MetaNetX MNXR79602.
- 2-Oxoglutarate + L-leucine ⇌ 4-methyl-2-oxopentanoate + L-glutamate in the cytosol. Leucine Transaminase (EC 2.6.1.42, 2.6.1.6, 2.6.1.67), encoded by 1154851.3.648_18.peg. Rhea 18324; KEGG R01090; MetaNetX MNXR96229.
- 4-methyl-2-oxopentanoate + CoA + NAD+ ⇌ CO2 + Isovaleryl-CoA + NADH in the cytosol. 2-oxoisovalerate dehydrogenase (acylating; 4-methyl-2-oxopentaoate) (EC 1.2.1.25), no gene assigned. MetaNetX MNXR3955.
- 2-Oxoglutarate + L-valine ⇌ 3-methyl-2-oxobutanoate + L-glutamate in the cytosol. Valine Transaminase (EC 2.6.1.42, 2.6.1.6), encoded by 1154851.3.648_18.peg. KEGG R01214; MetaNetX MNXR96230.
- (S)-2-Aceto-2-hydroxybutanoate + H+ + NADPH ⇌ (R)-2,3-Dihydroxy-3-methylpentanoate + NADP+ in the cytosol. ketol-acid reductoisomerase (2-Acetolactate) (EC 1.1.1.86), no gene assigned.
- (R)-2,3-Dihydroxy-3-methylpentanoate → 3-methyl-2-oxopentanoate + H2O in the cytosol. Dihydroxy-acid dehydratase (2,3-dihydroxy-3-methylpentanoate) (EC 4.2.1.9), no gene assigned. MetaNetX MNXR79704.
- 2-methylacetoacetyl-CoA(4-) + CoA → Acetyl-CoA + Propanoyl-CoA in the cytosol. 2-Methylacetyl-CoA thiolase (EC 2.3.1.16), encoded by SAG0127_RS119700. MetaNetX MNXR342.
- L-erythro-3-Methylmalyl-CoA ⇌ H2O + H+ + Mesaconyl-CoA in the cytosol. (2R,3S)-2-methylmalyl-CoA hydro-lyase (2-methylfumaryl-CoA-forming), encoded by WP_000667368.1.

Genes: alsS, SAG0127_RS113965, SAG0127_RS113035, 1154851.3.648_18.peg, SAG0127_RS119700, WP_000667368.1

Subsystem: Valine, leucine, and isoleucine metabolism